Model Exported from COBRA Toolbox (jensenlab/BacterAI): Folate biosynthesis
Organism: an organism or community that the file does not name
11 reactions and 10 genes.
The model file names no subsystems; reactions are grouped by the subsystem or pathway that their identifiers have in BiGG, VMH, KEGG or MetaCyc, so a group may be only a fragment of its pathway.

- ATP + L-Glutamate + Tetrahydrofolate -> ADP + Phosphate + H+ + THF-L-glutamate in the cytosol. Tetrahydrofolate:L-glutamate gamma-ligase (ADP-forming) (EC 6.3.2.17), encoded by SMU_839 or SMU_967.
- ATP + L-Glutamate + THF-L-glutamate -> ADP + Phosphate + H+ + Tetrahydropteroyltri-L-glutamate in the cytosol. Tetrahydrofolyl-[Glu](n):L-glutamate gamma-ligase (ADP-forming) (EC 6.3.2.17), encoded by SMU_839 or SMU_967.
- 3 H2O + 7,8-Dihydroneopterin 3-triphosphate -> 3 Phosphate + 3 H+ + Dihydroneopterin in the cytosol. 2-Amino-4-hydroxy-6-(erythro-1,2,3-trihydroxypropyl) (EC 3.1.3.1), encoded by SMU_Gap2.
- Dihydroneopterin -> Glycolaldehyde + 6-hydroxymethyl dihydropterin in the cytosol. 2-Amino-4-hydroxy-6-(D-erythro-1,2,3-trihydroxypropyl)-7,8- (EC 4.1.2.25), encoded by SMU_970.
- ATP + 6-hydroxymethyl dihydropterin -> AMP + H+ + 7,8-Dihydropterin pyrophosphate in the cytosol. ATP:2-amino-4-hydroxy-6-hydroxymethyl-7,8-dihydropteridine (EC 2.7.6.3), encoded by SMU_971.
- 4-Aminobenzoate + 7,8-Dihydropterin pyrophosphate -> PPi + H+ + Dihydropteroate in the cytosol. 2-Amino-4-hydroxy-6-hydroxymethyl-7,8-dihydropteridine- (EC 2.5.1.15), encoded by SMU_969.
- ATP + L-Glutamate + Dihydropteroate -> ADP + Phosphate + H+ + Dihydrofolate in the cytosol. 7,8-dihydropteroate:L-glutamate ligase (ADP-forming) (EC 6.3.2.12, 6.3.2.17), encoded by SMU_839 or SMU_967.
- H2O + 7,8-Dihydroneopterin 3-triphosphate -> H+ + Acetaldehyde + Triphosphate + 6-Carboxytetrahydropterin in the cytosol. 6-carboxytetrahydropterin synthase (EC 4.1.2.50), encoded by SMU_917c.
- H+ + 6-Carboxytetrahydropterin -> Ammonium + 7-Carboxy-7-carbaguanine in the cytosol. 6-carboxy-5,6,7,8-tetrahydropterin ammonia-lyase (EC 4.3.99.3), encoded by SMU_916c.
- ATP + Ammonium + 7-Carboxy-7-carbaguanine -> H2O + ADP + Phosphate + H+ + 7-Cyano-7-carbaguanine in the cytosol. 7-carboxy-7-carbaguanine:ammonia ligase (ADP-forming) (EC 6.3.4.20), encoded by SMU_919c.
- 2 NADPH + 3 H+ + 7-Cyano-7-carbaguanine -> 2 NADP + 7-Aminomethyl-7-carbaguanine in the cytosol. queuine:NADP+ oxidoreductase (EC 1.7.1.13), encoded by SMU_915c.